Glutathione metabolism in Treponema brennaborense (strain DSM 12168 / CIP 105900 / DD5/3)
Subsystem of Path2Models BMID000000140286, a genome-scale metabolic model of Treponema brennaborense (strain DSM 12168 / CIP 105900 / DD5/3). It holds 2 reactions and 3 genes.
The model assigns no subsystems; reactions are grouped by the KEGG pathway of their KEGG reaction, so a group may be only a fragment of its pathway. Arrows are two-way because the pipeline did not curate directions.

1. L-ornithine carboxy-lyase (putrescine-forming), EC 4.1.1.17
   H(+) + L-ornithinium(1+) <-> putrescine + CO(2)  (intracellular)
   Genes: Trebr_1989 or MetaCyc_GHVD_2038_MONOMER

2. Isocitrate:NADP+ oxidoreductase (decarboxylating), EC 1.1.1.42
   CO(2) + 2-oxoglutarate + NADPH <-> NADP(+) + isocitrate(3-)  (intracellular)
   Genes: Trebr_0920

Genes: Trebr_1989, MetaCyc_GHVD_2038_MONOMER, Trebr_0920